# De Novo Triacylglycerol Biosynthesis TG(20:0/16:0/19:0) (SMP0026172, PW027047)

Organism: Homo sapiens
Category: Metabolite Pathway / Metabolic

## Reactions
1. NADH + Dihydroxyacetone phosphate + Hydrogen Ion => NAD + Glycerol 3-phosphate; catalysed by Glycerol-3-phosphate dehydrogenase [NAD(+)], cytoplasmic (GPD1)
2. Eicosanoyl-CoA + Glycerol 3-phosphate => Coenzyme A + LPA(20:0/0:0); catalysed by Glycerol-3-phosphate acyltransferase 1, mitochondrial (GPAM)
3. LPA(20:0/0:0) + Palmityl-CoA => Coenzyme A + PA(20:0/16:0); catalysed by 1-acyl-sn-glycerol-3-phosphate acyltransferase alpha (AGPAT1)
4. Water + PA(20:0/16:0) => DG(20:0/16:0/0:0) + Phosphate; catalysed by Phosphatidate phosphatase LPIN1 (LPIN1)
5. DG(20:0/16:0/0:0) + Nonadecanoyl-CoA => Coenzyme A + TG(20:0/16:0/19:0); catalysed by Diacylglycerol O-acyltransferase 1 (DGAT1)

## Linked pathways
Glycolysis via Dihydroxyacetone phosphate

## Proteins
Glycerol-3-phosphate acyltransferase 1, mitochondrial (GPAM, Q9HCL2); Glycerol-3-phosphate dehydrogenase [NAD(+)], cytoplasmic (GPD1, P21695); 1-acyl-sn-glycerol-3-phosphate acyltransferase alpha (AGPAT1, Q99943); Diacylglycerol O-acyltransferase 1 (DGAT1, O75907); Phosphatidate phosphatase LPIN1 (LPIN1, Q14693)

## Metabolites
Coenzyme A; DG(20:0/16:0/0:0); Dihydroxyacetone phosphate; Eicosanoyl-CoA; Glycerol 3-phosphate; Hydrogen Ion; LPA(20:0/0:0); NAD; NADH; Nonadecanoyl-CoA; PA(20:0/16:0); Palmityl-CoA; Phosphate; TG(20:0/16:0/19:0); Water

## Summary
A triglyceride (TG, triacylglycerol, TAG, or triacylglyceride) is an ester derived from glycerol and three fatty acids. Triglycerides are the main constituents of body fat in humans and other animals, as well as vegetable fat. They are also present in the blood to enable the bidirectional transference of adipose fat and blood glucose from the liver, and are a major component of human skin oils. (Wikipedia) De novo biosynthesis of triglycerides is also known as the phosphatidic acid pathway, and it is mainly associated with the liver and adipose tissue. All membrane-localized enzymes are coloured dark green in the image. First, dihydroxyacetone phosphate (or glycerone phosphate) from glycolysis is used by the cytosolic enzyme glycerol-3-phosphate dehydrogenase [NAD(+)] to synthesize sn-glycerol 3-phosphate. Second, the mitochondrial outer membrane enzyme glycerol-3-phosphate acyltransferase esterifies an acyl-group to the sn-1 position of sn-glycerol 3-phosphate to form 1-acyl-sn-glycerol 3-phosphate (lysophosphatidic acid or LPA). The next three steps are localized to the endoplasmic reticulum membrane. The enzyme 1-acyl-sn-glycerol-3-phosphate acyltransferase converts LPA into phosphatidic acid (1,2-diacyl-sn-glycerol 3-phosphate) by esterifying an acyl-group to the sn-2 position of the glycerol backbone. Next, magnesium-dependent phosphatidate phosphatase catalyzes the conversion of phosphatidic acid into diacylglycerol. Last, the enzyme diacylglycerol O-acyltransferase synthesizes triacylglycerol from diacylglycerol and a fatty acyl-CoA.

## References
PMID 18238778, PMID 21873652, PMID 16214399, PMID 8944226, PMID 24549054, PMID 7772607, PMID 14702039, PMID 17974005